A KEGG organism pathway
Organism: Enterobacter cloacae subsp. cloacae ATCC 13047 (Prokaryotes > Bacteria > Enterobacteria > Enterobacter)
The steps and any description are KEGG's general ones. This genome's genes are matched to them by orthology.

Reactions
- D-Glucose 1-phosphate => dTDP-glucose. dTTP + D-Glucose 1-phosphate <=> Diphosphate + dTDP-glucose (R02328, EC 2.7.7.24). Catalysed by glucose-1-phosphate thymidylyltransferase: rfbA (ECL_03350).
- dTDP-glucose => dTDP-4-oxo-6-deoxy-D-glucose. dTDP-glucose <=> dTDP-4-oxo-6-deoxy-D-glucose + H2O (R06513, EC 4.2.1.46). Catalysed by dTDP-glucose 4,6-dehydratase: rfbB (ECL_03351).

Compounds on the reference map, across all species
D-Glucose 1-phosphate; dTDP-glucose; dTDP-4-amino-4,6-dideoxy-D-glucose; Acarbose; dTDP-4-oxo-6-deoxy-D-glucose; Validamycin A; 2-epi-5-epi-Valiolone; 2-epi-5-epi-Valiolone 7-phosphate; 5-epi-Valiolone 7-phosphate; 5-epi-Valiolone; 2-Keto-5-epi-valiolone; Valienone; Valienone 7-phosphate; Salbostatin; Cetoniacytone A; Validoxylamine A; alpha-D-Sedoheptulopyranose 7-phosphate; Acarbose 7IV-phosphate; 5-epi-Valiolol 7-phosphate; 1-epi-Valienol 7-phosphate; 1,7-Diphospho-1-epi-valienol; NDP-1-epi-valienol 7-phosphate; dTDP-acarviose-7-phosphate; 1-epi-Valienol 1-phosphate; NDP-1-epi-valienol; Salbostatin 6'-phosphate; Validamine 7-phosphate; Validone 7-phosphate; Validoxylamine A 7'-phosphate; 2-Amino-5-epi-valiolone; 2-Aminovalienone; Cetoniacytone B; Validamycin B; Valienol 1-phosphate; GDP-valienol; Valienol 7-phosphate

This pathway is Acarbose and validamycin biosynthesis - Enterobacter cloacae subsp. cloacae ATCC 13047.
KEGG pathway enc00525
Class: Metabolism > Biosynthesis of other secondary metabolites

Related pathways
- Pentose phosphate pathway; Amino sugar and nucleotide sugar metabolism
